Cysteine metabolism in an organism or community that the file does not name
Subsystem of iWV1213 (ModelSEED/ModelSEEDDatabase), a genome-scale metabolic model of an organism or community that the file does not name. It holds 11 reactions and 11 genes.

1. r326, EC 3.1.3.7
   H2O + adenosine 3',5'-bisphosphate => phosphate + AMP  (cytoplasm)
   Genes: MC156693

2. r328, EC 4.3.1.17
   L-serine => pyruvate + NH3  (mitochondrion)
   Genes: MC154258 or MC157757

3. r329, EC 4.3.1.17
   L-serine => pyruvate + NH3  (cytoplasm)
   Genes: MC154258 or MC157757

4. r330, EC 2.3.1.31
   acetyl-CoA + L-homoserine => CoA + O-acetyl-L-homoserine  (cytoplasm)
   Genes: MC32837 or MC156332

5. r331, EC 2.3.1.30
   acetyl-CoA + L-serine => CoA + O-acetyl-L-serine  (cytoplasm)

6. r333, EC 2.5.1.47
   H2S + O-acetyl-L-serine => acetate + L-cysteine  (cytoplasm)
   Genes: MC154585

7. r325, EC 6.1.1.16
   ATP + transfer RNA + L-cysteine => AMP + diphosphate + L-cysteinyl-tRNA(Cys)  (cytoplasm)
   Genes: MC84566

8. r327, EC 1.13.11.20
   oxygen + L-cysteine => 3-sulfino-L-alanine  (cytoplasm)
   Genes: MC157566

9. r334, EC 2.6.1.3
   2-oxoglutarate + L-cysteine <=> L-glutamate + mercaptopyruvate  (cytoplasm)
   Genes: MC155184

10. r332, EC 2.5.1.47
   H2S + O-acetyl-L-serine => acetate + L-cysteine  (mitochondrion)
   Genes: MC93496

11. r335, EC 2.6.1.3
   2-oxoglutarate + L-cysteine <=> L-glutamate + mercaptopyruvate  (mitochondrion)
   Genes: MC167607

Genes: MC84566, MC156693, MC157566, MC154258, MC157757, MC32837, MC156332, MC93496, MC154585, MC155184, MC167607